SRR9220787.asm1 (Gibbons-Lab/2021_microbiome_course_data): Inorganic polyphosphates metabolism
Organism: an organism or community that the file does not name
3 reactions and 2 genes.
The model file names no subsystems; reactions are grouped by the subsystem or pathway that their identifiers have in BiGG, VMH, KEGG or MetaCyc, so a group may be only a fragment of its pathway.

reaction | equation | compartment | EC | gene rule | PMID
IDPh_1: Inorganic diphosphatase | H2O + Diphosphate -> 2 Phosphate + H+ | cytosol | - | k141_26_159 | -
PPK50_B: Polyphosphate utilization  GDP dependent | 47 GDP + Polyphosphate 50 -> 47 GTP + Inorganic triphosphate | cytosol | - | k141_142_220 | -
PPK50r: Polyphosphate kinase  PolyP synthesis | 47 ATP + Inorganic triphosphate <-> 47 ADP + Polyphosphate 50 | cytosol | - | k141_142_220 | -